gapfilled_cpd03422_c0 (C-CoMP-STC/GEM-mit1002): Phenylalanine, tyrosine and tryptophan biosynthesis
Organism: an organism or community that the file does not name
20 reactions and 17 genes.
The model file names no subsystems; reactions are grouped by the subsystem or pathway that their identifiers have in BiGG, VMH, KEGG or MetaCyc, so a group may be only a fragment of its pathway.

1. ATP:shikimate 3-phosphotransferase (rxn01739_c0), EC 2.7.1.71
   ATP + Shikimate → ADP + H+ + 3-phosphoshikimate  (cytosol)
   Genes: 432

2. Phosphoenolpyruvate:3-phosphoshikimate 5-O-(1-carboxyvinyl)-transferase (rxn02476_c0), EC 2.5.1.19
   Phosphoenolpyruvate + 3-phosphoshikimate ⇌ Phosphate + 5-O--1-Carboxyvinyl-3-phosphoshikimate  (cytosol)
   Genes: 1275 or 2106

3. 5-O-(1-Carboxyvinyl)-3-phosphoshikimate phosphate-lyase (chorismate-forming) (rxn01255_c0), EC 4.2.3.5
   5-O--1-Carboxyvinyl-3-phosphoshikimate → Phosphate + Chorismate  (cytosol)
   Genes: 1194

4. Chorismate pyruvate-lyase (amino-accepting) (rxn00727_c0), EC 4.1.3.27
   L-Glutamine + Chorismate → Pyruvate + L-Glutamate + H+ + Anthranilate  (cytosol)
   Genes: 1377 and 1376

5. N-(5-Phospho-D-ribosyl)anthranilate:pyrophosphate phosphoribosyl-transferase (rxn00791_c0), EC 2.4.2.18
   Anthranilate + PRPP → PPi + H+ + N-5-phosphoribosyl-anthranilate  (cytosol)
   Genes: 1375

6. N-(5-Phospho-beta-D-ribosyl)anthranilate ketol-isomerase (rxn02508_c0), EC 5.3.1.24
   N-5-phosphoribosyl-anthranilate ⇌ 1-(2-carboxyphenylamino)-1-deoxyribulose 5-phosphate  (cytosol)
   Genes: 1374

7. 1-(2-Carboxyphenylamino)-1-deoxy-D-ribulose-5-phosphate carboxy-lyase(cyclizing) (rxn02507_c0), EC 4.1.1.48
   H+ + 1-(2-carboxyphenylamino)-1-deoxyribulose 5-phosphate → H2O + CO2 + Indoleglycerol phosphate  (cytosol)
   Genes: 1374

8. (1S,2R)-1-C-(indol-3-yl)glycerol 3-phosphate D-glyceraldehyde-3-phosphate-lyase (rxn01682_c0), EC 4.1.2.8, 4.2.1.20
   Indoleglycerol phosphate ⇌ Glyceraldehyde3-phosphate + indol  (cytosol)
   Genes: 1373 and 1372

9. L-serine hydro-lyase (adding indole; L-tryptophan-forming) (rxn00474_c0), EC 4.2.1.122, 4.2.1.20
   L-Serine + indol → H2O + L-Tryptophan  (cytosol)
   Genes: 1373 and 1372

10. Chorismate pyruvatemutase (rxn01256_c0), EC 5.4.99.5
   Chorismate → Prephenate  (cytosol)
   Genes: 1276 or 1275 or 1276

11. Prephenate:NAD+ oxidoreductase(decarboxylating) (rxn01268_c0), EC 1.3.1.12
   NAD + Prephenate → NADH + CO2 + p-hydroxyphenylpyruvate  (cytosol)
   Genes: 1275 or 2106

12. Prephenate:NADP+ oxidoreductase(decarboxylating) (rxn01269_c0), EC 1.3.1.13
   NADP + Prephenate → NADPH + CO2 + p-hydroxyphenylpyruvate  (cytosol)
   Genes: 1275

13. prephenate hydro-lyase (decarboxylating; phenylpyruvate-forming) (rxn01000_c0), EC 4.2.1.51, 4.2.1.91
   H+ + Prephenate → H2O + CO2 + Phenylpyruvate  (cytosol)
   Genes: 1276 or 1276 or 1275

14. chorismate pyruvate-lyase (amino-accepting; anthranilate-forming) (rxn00726_c0), EC 4.1.3.27
   NH3 + Chorismate → H2O + Pyruvate + H+ + Anthranilate  (cytosol)
   Genes: 1377 and 1376

15. Shikimate:NADP+ 3-oxidoreductase (rxn01740_c0), EC 1.1.1.25, 1.1.1.282
   NADP + Shikimate ⇌ NADPH + H+ + 3-Dehydroshikimate  (cytosol)
   Genes: 28

16. 3-Dehydroshikimate hydro-lyase (rxn01188_c0), EC 4.2.1.118
   3-Dehydroshikimate → H2O + Protocatechuate  (cytosol)
   Genes: 1984

17. Phosphoenolpyruvate:D-erythrose-4-phosphate C-(1-carboxyvinyl)transferase (phosphate hydrolysing, 2-carboxy-2-oxoethyl-forming) (rxn01332_c0), EC 2.5.1.54, 4.1.2.15
   H2O + Phosphoenolpyruvate + D-Erythrose4-phosphate → Phosphate + DAHP  (cytosol)
   Genes: 1343 and 1274

18. 2-Dehydro-3-deoxy-D-arabino-heptonate 7-phosphate phosphate-lyase (cyclyzing) (rxn02212_c0), EC 4.2.3.4
   DAHP → Phosphate + 5-Dehydroquinate  (cytosol)
   Genes: 431

19. 3-Dehydroquinate hydro-lyase (rxn02213_c0), EC 4.2.1.10
   5-Dehydroquinate → H2O + 3-Dehydroshikimate  (cytosol)
   Genes: 3820

20. L-arogenate:NAD+ oxidoreductase (rxn00525_c0), EC 1.3.1.43, 1.3.1.79
   NAD + Pretyrosine → NADH + CO2 + L-Tyrosine  (cytosol)
   Genes: 1275

Genes: 1373, 1372, 432, 1275, 2106, 431, 1377, 1376, 1276, 28, 1194, 1984, 1374, 1375, 3820, 1343, 1274